One subsystem of simpleRev_recon3 (sysbiolux/ISB705MetabolicNetworkModeling), a genome-scale metabolic model of Homo sapiens: 2652 reactions and 291 genes (part 16 of 21).

2001. Transport of Homocystine
   L-Homocystine [cytosol] <=> L-Homocystine [extracellular space]

2002. Ce2512Te
   13-Docosenoate [cytosol] <=> 13-Docosenoate [extracellular space]
   Evidence: PMID 22041191
   Note: taken from adipocyte model

2003. 3-Methoxytyramine Secretion via Secretory Vesicle (ATP Driven)
   2 Water [cytosol] + 2 Adenosine Triphosphate [cytosol] + 3 3-Methoxytyramine [cytosol] => 2 Proton [cytosol] + 2 Adenosine Diphosphate [cytosol] + 2 Orthophosphate [cytosol] + 3 3-Methoxytyramine [extracellular space]
   Evidence: PMID 21749716
   Note: taken from RBC model

2004. Ethanolamine Transport via Diffusion, Extracellular
   Ethanolamine [extracellular space] <=> Ethanolamine [cytosol]
   Evidence: PMID 21749716
   Note: taken from RBC model

2005. Oxidized Glutathione Irreversible Active Transport (Rbc)
   Water [cytosol] + Adenosine Triphosphate [cytosol] + Glutathione Disulfide (Oxidized Glutathione) [cytosol] => Proton [cytosol] + Adenosine Diphosphate [cytosol] + Orthophosphate [cytosol] + Glutathione Disulfide (Oxidized Glutathione) [extracellular space]
   Evidence: PMID 21749716
   Note: taken from RBC model

2006. Homocysteine Transport, Extracellular
   L-Homocysteine [extracellular space] <=> L-Homocysteine [cytosol]
   Evidence: PMID 21749716
   Note: taken from RBC model

2007. Orotate Transporter
   Proton [extracellular space] + Orotate [extracellular space] => Proton [cytosol] + Orotate [cytosol]
   Evidence: PMID 21749716
   Note: taken from RBC model

2008. Proton Diffusion
   Proton [extracellular space] <=> Proton [cytosol]
   Evidence: PMID 21749716
   Note: taken from RBC model

2009. N-Acetylgalactosamine Export
   N-Acetyl-D-Galactosamine [cytosol] => N-Acetyl-D-Galactosamine [extracellular space]
   Evidence: PMID 25901891
   Note: Systematic prediction of health-relevant human-microbial co-metabolism through a computational framework

2010. Core4 (Mucin O-Glycan) Export
   Core 4 [Golgi apparatus] => Core 4 [extracellular space]
   Evidence: PMID 25901891
   Note: Systematic prediction of health-relevant human-microbial co-metabolism through a computational framework

2011. Core5 (Mucin O-Glycan) Export
   Core 5 [Golgi apparatus] => Core 5 [extracellular space]
   Evidence: PMID 25901891
   Note: Systematic prediction of health-relevant human-microbial co-metabolism through a computational framework

2012. HMR 9660
   Core 5 [cytosol] <=> Core 5 [extracellular space]

2013. Core7 (Mucin O-Glycan) Export
   Core 7 [Golgi apparatus] => Core 7 [extracellular space]
   Evidence: PMID 25901891
   Note: Systematic prediction of health-relevant human-microbial co-metabolism through a computational framework

2014. HMR 9661
   Core 7 [cytosol] <=> Core 7 [extracellular space]

2015. Core8 (Mucin O-Glycan) Export
   Core 8 [Golgi apparatus] => Core 8 [extracellular space]
   Evidence: PMID 25901891
   Note: Systematic prediction of health-relevant human-microbial co-metabolism through a computational framework

2016. HMR 9662
   Core 8 [cytosol] <=> Core 8 [extracellular space]

2017. Dst_Antigen (Mucin O-Glycan) Export
   Disialyl-T Antigen [Golgi apparatus] => Disialyl-T Antigen [extracellular space]
   Evidence: PMID 25901891
   Note: Systematic prediction of health-relevant human-microbial co-metabolism through a computational framework

2018. Galactosamine Import
   D-Galactosamine [extracellular space] => D-Galactosamine [cytosol]
   Evidence: PMID 25901891
   Note: Systematic prediction of health-relevant human-microbial co-metabolism through a computational framework

2019. Menaquinone Secretion/ Uptake (Menaquinone 10)
   Menaquinone-10 [extracellular space] => Menaquinone-10 [cytosol]
   Evidence: PMID 25901891
   Note: Systematic prediction of health-relevant human-microbial co-metabolism through a computational framework

2020. Menaquinone Secretion/ Uptake (Menaquinone 11)
   Menaquinone-11 [extracellular space] => Menaquinone-11 [cytosol]
   Evidence: PMID 25901891
   Note: Systematic prediction of health-relevant human-microbial co-metabolism through a computational framework

2021. Menaquinone Secretion/ Uptake (Menaquinone 7)
   Menaquinone-7 [extracellular space] => Menaquinone-7 [cytosol]
   Evidence: PMID 25901891
   Note: Systematic prediction of health-relevant human-microbial co-metabolism through a computational framework

2022. Menaquinone Secretion/ Uptake (Menaquinone 9)
   Menaquinone-9 [extracellular space] => Menaquinone-9 [cytosol]
   Evidence: PMID 25901891
   Note: Systematic prediction of health-relevant human-microbial co-metabolism through a computational framework

2023. De-Fuc Form of Pa6 (W/O Peptide Linkage) Transport, Lysosome to Extracellular
   De-Fuc Form Of Pa6 (Wo Peptide Linkage) [extracellular space] <=> De-Fuc Form Of Pa6 (Wo Peptide Linkage) [cytosol]
   Evidence: PMID 25901891
   Note: Systematic prediction of health-relevant human-microbial co-metabolism through a computational framework

2024. Stn_Antigen (Mucin O-Glycan) Export
   Sialyl-Tn Antigen [Golgi apparatus] => Sialyl-Tn Antigen [extracellular space]
   Evidence: PMID 25901891
   Note: Systematic prediction of health-relevant human-microbial co-metabolism through a computational framework

2025. Lipoamide Transport
   Proton [cytosol] + Lipoamide [cytosol] => Proton [extracellular space] + Lipoamide [extracellular space]
   Evidence: PMID 17536819

2026. Transport of F1Alpha, Lysosomal
   F1Alpha [extracellular space] <=> F1Alpha [lysosome]

2027. Transport of F1Alpha, Golgi Apparatus
   F1Alpha [extracellular space] <=> F1Alpha [Golgi apparatus]

2028. Transport of O-Methylhippurate, Extracellular
   O-Methylhippurate [cytosol] => O-Methylhippurate [extracellular space]
   Evidence: PMID 4436409

2029. Transport of Phosphorylase-Limit Dextrin
   Phosphorylase-Limit Dextrin (Glycogenin-1,6{4[1,4-Glc], 4[1,4-Glc]}) [cytosol] <=> Phosphorylase-Limit Dextrin (Glycogenin-1,6{4[1,4-Glc], 4[1,4-Glc]}) [extracellular space]
   Note: found in diet (FDB012148).

2030. Transport of 3Alpha, 7Alpha-Dihydroxy-5Beta-Cholestanate, Active Transport
   Water [cytosol] + Adenosine Triphosphate [cytosol] + 3Alpha,7Alpha-Dihydroxy-5Beta-Cholestanate [cytosol] => Proton [cytosol] + Adenosine Diphosphate [cytosol] + Orthophosphate [cytosol] + 3Alpha,7Alpha-Dihydroxy-5Beta-Cholestanate [extracellular space]
   Genes: ABCB11 or ABCC3 or ABCC11
   Evidence: PMID 19498215

2031. Transport of 3Alpha, 7Alpha-Dihydroxy-5Beta-Cholestanate, Sodium Symport
   Sodium [cytosol] + 3Alpha,7Alpha-Dihydroxy-5Beta-Cholestanate [cytosol] <=> Sodium [extracellular space] + 3Alpha,7Alpha-Dihydroxy-5Beta-Cholestanate [extracellular space]
   Genes: SLC10A1
   Evidence: PMID 19498215

2032. Transport of 3Alpha, 7Alpha, 12Alpha-Trihydroxy-5Beta-Cholestanoate, Active Transport
   Water [cytosol] + Adenosine Triphosphate [cytosol] + 3Alpha,7Alpha,12Alpha-Trihydroxy-5Beta-Cholestanoate [cytosol] => Proton [cytosol] + Adenosine Diphosphate [cytosol] + Orthophosphate [cytosol] + 3Alpha,7Alpha,12Alpha-Trihydroxy-5Beta-Cholestanoate [extracellular space]
   Genes: ABCB11 or ABCC3 or ABCC11
   Evidence: PMID 19498215

2033. Transport of 3Alpha, 7Alpha, 12Alpha-Trihydroxy-5Beta-Cholestanoate, Sodium Symport
   Sodium [cytosol] + 3Alpha,7Alpha,12Alpha-Trihydroxy-5Beta-Cholestanoate [cytosol] <=> Sodium [extracellular space] + 3Alpha,7Alpha,12Alpha-Trihydroxy-5Beta-Cholestanoate [extracellular space]
   Genes: SLC10A1
   Evidence: PMID 19498215

2034. Transport of 5Beta-Cholestane-3Alpha, 7Alpha, 26-Triol, Active Transport
   Water [cytosol] + Adenosine Triphosphate [cytosol] + 5Beta-Cholestane-3Alpha,7Alpha,26-Triol [cytosol] => Proton [cytosol] + Adenosine Diphosphate [cytosol] + Orthophosphate [cytosol] + 5Beta-Cholestane-3Alpha,7Alpha,26-Triol [extracellular space]
   Genes: ABCB11 or ABCC3 or ABCC11
   Evidence: PMID 19498215

2035. Transport of 5Beta-Cholestane-3Alpha, 7Alpha, 26-Triol, Sodium Symport
   Sodium [cytosol] + 5Beta-Cholestane-3Alpha,7Alpha,26-Triol [cytosol] <=> Sodium [extracellular space] + 5Beta-Cholestane-3Alpha,7Alpha,26-Triol [extracellular space]
   Genes: SLC10A1
   Evidence: PMID 19498215

2036. Transport of 7Alpha-Hydroxycholest-4-En-3-One, Active Transport
   Water [cytosol] + Adenosine Triphosphate [cytosol] + 7Alpha-Hydroxycholest-4-En-3-One [cytosol] => Proton [cytosol] + Adenosine Diphosphate [cytosol] + Orthophosphate [cytosol] + 7Alpha-Hydroxycholest-4-En-3-One [extracellular space]
   Genes: ABCB11 or ABCC3 or ABCC11
   Evidence: PMID 19498215

2037. Transport of 7Alpha-Hydroxycholest-4-En-3-One, Sodium Symport
   Sodium [cytosol] + 7Alpha-Hydroxycholest-4-En-3-One [cytosol] <=> Sodium [extracellular space] + 7Alpha-Hydroxycholest-4-En-3-One [extracellular space]
   Genes: SLC10A1
   Evidence: PMID 19498215

2038. Transport of 7Alpha, 12Alpha-Dihydroxycholest-4-En-3-One, Active Transport
   Water [cytosol] + Adenosine Triphosphate [cytosol] + 7Alpha,12Alpha-Dihydroxycholest-4-En-3-One [cytosol] => Proton [cytosol] + Adenosine Diphosphate [cytosol] + Orthophosphate [cytosol] + 7Alpha,12Alpha-Dihydroxycholest-4-En-3-One [extracellular space]
   Genes: ABCB11 or ABCC3 or ABCC11
   Evidence: PMID 19498215

2039. Transport of 7-Ketolithocholate, Active Transport
   Water [cytosol] + Adenosine Triphosphate [cytosol] + 7-Ketolithocholate [cytosol] => Proton [cytosol] + Adenosine Diphosphate [cytosol] + Orthophosphate [cytosol] + 7-Ketolithocholate [extracellular space]
   Genes: ABCB11 or ABCC3 or ABCC11
   Evidence: PMID 19498215

2040. Transport of 7-Ketolithocholate, Sodium Symport
   Sodium [cytosol] + 7-Ketolithocholate [cytosol] <=> Sodium [extracellular space] + 7-Ketolithocholate [extracellular space]
   Genes: SLC10A1
   Evidence: PMID 19498215

2041. CO2 Transporter via Diffusion
   Carbon Dioxide [extracellular space] <=> Carbon Dioxide [cytosol]
   Note: tv renamed from CO2TPr to CO2t NCD

2042. Transport of Glycylleucine by the Apical Pept1 Amino Acid Transporters
   Proton [extracellular space] + Glycylleucine [extracellular space] => Proton [cytosol] + Glycylleucine [cytosol]
   Genes: SLC15A1
   Evidence: PMID 7858848, 14965252, 14977407, 10330047
   Note: PEPT1 appears to transport all di- and tri- peptides across the brush border of the intestinal cells (Sareen S. Gropper, Jack L. Smith, James L. Groff (2009) Advanced nutrition and human metabolism, Wadsworth cengage learning, 5th edition, page 193). PEPT1 is expressed highly in intestinal cells where as PEPT2 is localized to renal cells (PMID: 10330047).

2043. H2O Transport via Diffusion
   Water [extracellular space] <=> Water [cytosol]
   Genes: AQP1 or AQP4 or MIP or AQP2 or AQP5 or AQP8
   Evidence: PMID 11024018, 11034615, 12748858, 2490366, 8063771
   Note: renamed from H20t5 to H2Ot NCD

2044. Sodium Proton Antiporter (H:Na Is 1:1)
   Proton [extracellular space] + Sodium [cytosol] <=> Proton [cytosol] + Sodium [extracellular space]
   Genes: SLC9A4 or SLC9A1 or SLC9A3 or SLC9A2 or SLC9A5
   Evidence: PMID 10444453, 12845533, 2536298, 2581505, 7631746, 7759094, 8199403, 8595899, 9933641

2045. O2 Transport (Diffusion)
   Oxygen [extracellular space] <=> Oxygen [cytosol]
   Note: tv renamed from O2TP to O2t to avoid confusion with transport reaction from cytosol to peroxisome NCD

2046. Transport of Orthophosphate
   Proton [extracellular space] + Orthophosphate [extracellular space] <=> Proton [cytosol] + Orthophosphate [cytosol]
   Evidence: PMID 22041191
   Note: taken from adipocyte model

2047. Transport of Guanine
   Guanine [extracellular space] <=> Guanine [cytosol]
   Genes: SLC29A2
   Evidence: PMID 12006583, 12838422

2048. Transport of Ammonium ion
   Ammonium [extracellular space] <=> Ammonium [cytosol]
   Evidence: PMID 22041191
   Note: taken from adipocyte model

2049. Hypoxanthine Transport
   Hypoxanthine [extracellular space] <=> Hypoxanthine [cytosol]
   Genes: SLC29A2
   Evidence: PMID 12006583, 12838422

2050. Phosphate Transport In/Out via Three Na+ Symporter
   3 Sodium [extracellular space] + Orthophosphate [extracellular space] <=> Orthophosphate [cytosol] + 3 Sodium [cytosol]
   Genes: SLC17A4 or SLC17A3 or SLC17A2 or SLC17A1 or SLC34A1 or SLC34A2
   Evidence: PMID 12750889, 12811560, 8815811
   Note: Merged GPRs from PIt7 and PIt7r. May 2011 IT

2051. D-Xylose Reversible Transport
   Aldehydo-D-Xylose [extracellular space] <=> Aldehydo-D-Xylose [cytosol]
   Genes: SLC2A3
   Evidence: PMID 10421229, 12750891, 3170580, 8504756, 9230074

2052. Transport of Pyridoxine via Diffusion
   Pyridoxine [extracellular space] <=> Pyridoxine [cytosol]
   Evidence: PMID 6380540

2053. Transport of Pyridoxal
   Pyridoxal [extracellular space] <=> Pyridoxal [cytosol]
   Evidence: PMID 6380540

2054. Transport of Pyridoxamine via Diffusion
   Pyridoxamine [extracellular space] <=> Pyridoxamine [cytosol]
   Evidence: PMID 6380540

2055. Ethanol Reversible Transport
   Ethanol [extracellular space] => Ethanol [cytosol]

2056. Acetaldehyde Reversible Transport
   Acetaldehyde [extracellular space] <=> Acetaldehyde [cytosol]

2057. Menaquinone Secretion/ Uptake (Menaquinone 8)
   Menaquinone-8 [extracellular space] => Menaquinone-8 [cytosol]
   Evidence: PMID 25901891
   Note: Systematic prediction of health-relevant human-microbial co-metabolism through a computational framework

2058. Transport of Phenylpyruvate via Proton Symport
   Proton [extracellular space] + Keto-Phenylpyruvate [extracellular space] <=> Proton [cytosol] + Keto-Phenylpyruvate [cytosol]
   Genes: SLC16A1 or SLC16A7 or SLC16A3
   Evidence: PMID 4418160

2059. Transport 3-Methoxy-4-Hydroxymandelate, Extracellular
   3-Methoxy-4-Hydroxymandelate [cytosol] => 3-Methoxy-4-Hydroxymandelate [extracellular space]
   Evidence: PMID 15317907
   Note: Vanillylmandelic acid is instead formed in the liver by oxidation of 3-methoxy-4-hydroxyphenylglycol catalyzed by alcohol and aldehyde dehydrogenases. Compared to intraneuronal deamination, extraneuronal O-methylation of norepinephrine and epinephrine to metanephrines represent minor pathways of metabolism. The single largest source of metanephrines is the adrenal medulla. Similarly, pheochromocytoma tumor cells produce large amounts of metanephrines from catecholamines leaking from stores. Thus, these metabolites are particularly useful for detecting pheochromocytomas. The large contribution 

2060. Transport of Glyoxylate, Extracellular
   Glyoxylate [cytosol] => Glyoxylate [extracellular space]
   Evidence: PMID 17055076, 23966945
   Note: The distribution of glyoxylate cycle enzymes between peroxisomal matrix and cytosol implies that within one cycle the peroxisomal membrane has to be crossed by various metabolites (Fig. 4). The mechanisms how such small organic metabolites are transported across the peroxisomal membrane are still a matter of debate. Early investigations indicated that yeast peroxisomes contain channels [70], [71] and [72] and allow free diffusion of metabolites. This is in accordance with experimental results from plants [73] or more recently from mammals [74] suggesting porin-like proteins in the peroxisomal 

2061. Secretion of N-Acetyl-Tyrosine
   N-Acetyl-Tyrosine [cytosol] => N-Acetyl-Tyrosine [extracellular space]
   Evidence: PMID 7705801, 2507878, 11005799
   Note: N-acetyl-tyrosine is a urinary biomarker for IEMs

2062. Transport of Succinylacetone
   Succinylacetone [cytosol] => Succinylacetone [extracellular space]
   Note: succinylacetone has been proposed as the presumed toxin in tyrosinemia because of its sturctural similarity to maleic acid. Normal rats injected with this compound develop proteinuria, glucosuria, and aminoaciduira. Renal tubules incubated with succinylacetone have reduced amino acid, sugar, and phosphate transport, ATP levels and o2 consumption. succinylacetone inhibits renal brush-border membrane transport and alters membrane fluidity. thus, succinylacetone may be the cause of fanconi syndrome in tyrosinemia.

2063. Secretion of Acetyl-Vanilalanine
   N-Acetylvanilalanine [cytosol] => N-Acetylvanilalanine [extracellular space]
   Note: Aromatic l-aminoacid decarboxylase (AADC) deficiency is a neurotransmitter defect leading to a combined deficiency of catecholamines and serotonin. Patients are usually detected in infancy due to developmental delay, hypotonia, and extrapyramidal movements. Diagnosis is based on an abnormal neurotransmitter metabolite profile in CSF and reduced AADC activity in plasma. An elevation of vanillactic acid (VLA) has been described as the only abnormality detected in organic acid analysis (OA) of urine. We report a patient who presented in the neonatal period with lethargy, hypotonia, metabolic acid

2064. Secretion of Vanil-Lactate
   Vanil-Lactate [cytosol] => Vanil-Lactate [extracellular space]
   Note: Aromatic l-aminoacid decarboxylase (AADC) deficiency is a neurotransmitter defect leading to a combined deficiency of catecholamines and serotonin. Patients are usually detected in infancy due to developmental delay, hypotonia, and extrapyramidal movements. Diagnosis is based on an abnormal neurotransmitter metabolite profile in CSF and reduced AADC activity in plasma. An elevation of vanillactic acid (VLA) has been described as the only abnormality detected in organic acid analysis (OA) of urine. We report a patient who presented in the neonatal period with lethargy, hypotonia, metabolic acid

2065. Transport of 2-Hydroxy-3-Methyl-Valerate
   2-Hydroxy-3-Methyl-Valerate [cytosol] <=> 2-Hydroxy-3-Methyl-Valerate [extracellular space]
   Note: no evidence found for such a transport reactions, diffusion is assumed. Dectected in saliva and urine (HMDB00317).

2066. Transport of 2-Hydroxy-Isovalerate
   2-Hydroxy-Isovalerate [cytosol] <=> 2-Hydroxy-Isovalerate [extracellular space]
   Note: no evidence found for such a transport reactions, diffusion is assumed. Dectected in blood, csf, urine, feces, saliva and urine (HMDB00407).

2067. Transport of 2-Methyl-3-Hydroxy-Butyrate, Extracellular
   2-Methyl-3-Hydroxy-Butyrate [cytosol] => 2-Methyl-3-Hydroxy-Butyrate [extracellular space]
   Note: no evidence found for such a reaction, difussion is assumed, as detected in urine (HMDB00354).

2068. Transport of 2-Methyl-3-Hydroxy-Valerate
   2-Methyl-3-Hydroxy-Valerate [cytosol] => 2-Methyl-3-Hydroxy-Valerate [extracellular space]
   Note: no evidence found for such a reaction, difussion is assumed, as detected in urine (HMDB29166).

2069. Transport of 3-Hydroxy-3-Methyl-Glutarate
   3-Hydroxy-3-Methyl-Glutarate [cytosol] => 3-Hydroxy-3-Methyl-Glutarate [extracellular space]
   Note: no evidence found for such a reaction, difussion is assumed, as detected in urine and saliva (HMDB00355).

2070. Transport of 3-Methyl-Glutaconate, Extracellular
   3-Methyl-Glutaconate [cytosol] => 3-Methyl-Glutaconate [extracellular space]
   Note: no evidence found for such a reaction, difussion is assumed, as detected in urine (HMDB00522).

2071. Transport of 3-Methyl-Glutarate
   3-Methyl-Glutarate [cytosol] => 3-Methyl-Glutarate [extracellular space]
   Note: no evidence found for such a reaction, difussion is assumed, as detected in blood and urine (HMDB00752).

2072. Transport of Propionyl-Glycine, Extracellular
   Propionyl-Glycine [cytosol] => Propionyl-Glycine [extracellular space]
   Note: no evidence found for such a reaction, diffusion is assuemd as detected in urine (HMDB00783).

2073. Transport of Mevalonate-Lactone
   Mevalonate-Lactone [cytosol] => Mevalonate-Lactone [extracellular space]
   Evidence: PMID 11522061
   Note: no evidence found for such a reaction, diffusion is assuemd as detected in urine.

2074. Transport of Tiglylglycine, Extracellular
   Tiglyl Glycine [cytosol] => Tiglyl Glycine [extracellular space]
   Note: no evidence found for such a reaction, difussion is assumed, as detected in urine (HMDB00959).

2075. Transport of 3-Hydroxy-Glutarate, Extracellular
   3-Hydroxy-Glutarate [cytosol] => 3-Hydroxy-Glutarate [extracellular space]
   Evidence: PMID 16573641, 18348873, 16111821
   Note: no evidence found for such reaction, but detected in urine (HMDB00428)

2076. Transport of Glutaconate, Extracellular
   Glutaconate [cytosol] => Glutaconate [extracellular space]
   Evidence: PMID 15922108
   Note: no evidence found for such reaction, but detected in urine (HMDB00620)

2077. Transport of 3-Hydroxy-Isovalerate, Extracellular
   3-Hydroxyisovaleric Acid [cytosol] => 3-Hydroxyisovaleric Acid [extracellular space]
   Evidence: PMID 4684367, 7116632
   Note: no evidence found for such reaction, but detected in blood, urine, feces, and csf (HMDB00754)

2078. Transport of 3-Hydroxy-Adipate, Extracellular
   3-Hydroxy-Adipate [cytosol] => 3-Hydroxy-Adipate [extracellular space]
   Evidence: PMID 2739576
   Note: no evidence found for such reaction, but detected in blood and urine (HMDB00345)

2079. Transport of 3-Hydroxy-Sebacic Acid, Extracellular
   3-Hydroxy-Sebacic Acid [cytosol] => 3-Hydroxy-Sebacic Acid [extracellular space]
   Evidence: PMID 8295400, 14708889, 1444166
   Note: no evidence found for such reaction, but detected in blood and urine (HMDB00350)

2080. Transport of 3-Hydoxy-Suberic Acid, Extracellular
   3-Hydoxy-Suberic Acid [cytosol] => 3-Hydoxy-Suberic Acid [extracellular space]
   Evidence: PMID 2001377
   Note: no evidence found for such reaction, but detected in blood and urine (HMDB00325)

2081. Transport of 5-Hydroxy-Hexanoate, Extracellular
   5-Hydroxyhexanoic Acid [cytosol] => 5-Hydroxyhexanoic Acid [extracellular space]
   Evidence: PMID 8371066
   Note: no evidence found for such reaction, but detected in blood, feces, and urine (HMDB00525)

2082. Transport of 7-Hydroxy-Octanoate, Extracellular
   7-Hydroxy-Octanoate [cytosol] => 7-Hydroxy-Octanoate [extracellular space]
   Evidence: PMID 8799296, 2094705
   Note: no evidence found for such reaction, but detected in urine (HMDB00486)

2083. Transport of Ethylmalonic Acid
   Ethylmalonic Acid [cytosol] => Ethylmalonic Acid [extracellular space]
   Evidence: PMID 500826, 8283379, 22133302, 8725270
   Note: no evidence found for such reaction, but detected in urine (HMDB00622)

2084. Transport of Hexanoyl-Glycine
   Hexanoyl-Glycine [cytosol] => Hexanoyl-Glycine [extracellular space]
   Evidence: PMID 500826, 8283379, 22133302, 8725270
   Note: no evidence found for such reaction, but detected in urine (HMDB00701)

2085. Transport of Methyl-Succinate
   Methyl-Succinate [cytosol] => Methyl-Succinate [extracellular space]
   Evidence: PMID 8799296, 2094705
   Note: no evidence found for such reaction, but detected in urine (HMDB01844)

2086. Transport of Suberyl-Glycine
   Suberyl-Glycine [cytosol] => Suberyl-Glycine [extracellular space]
   Evidence: PMID 2775902, 947635
   Note: no evidence found for such reaction, but detected in urine (HMDB00953)

2087. Transport of 4-Hydroxy-Butyrate, Extracellular
   4-Hydroxy-Butyrate [cytosol] => 4-Hydroxy-Butyrate [extracellular space]
   Evidence: PMID 9553943, 3126356
   Note: no evidence found for such reaction, but detected in urine (HMDB00710)

2088. Transport of Digalactosylceramidesulfate
   Digalactosylceramidesulfate [cytosol] => Digalactosylceramidesulfate [extracellular space]
   Note: When situated in a membrane, sphingolipids first of all can diffuse as monomers in four directions. If we do not take into account the motions of the entire molecule that do not result in transport, like the rotation around their longitudinal axis and the wobble (279), sphingolipids can diffuse laterally in the two-dimensional plane of the membrane

2089. Transport of 1-Phosphatidyl-1D-Myo-Inositol
   1-Phosphatidyl-1D-Myo-Inositol [cytosol] => 1-Phosphatidyl-1D-Myo-Inositol [extracellular space]
   Evidence: PMID 8145081
   Note: The data also clearly demonstrate that the efficiency of Fe and Zn transfer across the epithelial barrier can be decreased by lesser phosphorylated derivatives of IPo- This effect is largely dependent on the degree of phosphorylation of inositol. Finally, the results raise the possibility that intestinal cells may take up inositol phosphate-metal complexes that require cellular metabolism before the micronutrients can be transferred across the basolateral surface to complete the process of absorption.

2090. Transport of 1-Palmitoylglycerophosphoinositol
   1-Palmitoylglycerophosphoinositol [cytosol] => 1-Palmitoylglycerophosphoinositol [extracellular space]
   Evidence: PMID 8145081
   Note: The data also clearly demonstrate that the efficiency of Fe and Zn transfer across the epithelial barrier can be decreased by lesser phosphorylated derivatives of IPo- This effect is largely dependent on the degree of phosphorylation of inositol. Finally, the results raise the possibility that intestinal cells may take up inositol phosphate-metal complexes that require cellular metabolism before the micronutrients can be transferred across the basolateral surface to complete the process of absorption.

2091. Transport of 1-Arachidonoylglycerophosphoinositol
   1-Arachidonoylglycerophosphoinositol [cytosol] => 1-Arachidonoylglycerophosphoinositol [extracellular space]
   Evidence: PMID 8145081
   Note: The data also clearly demonstrate that the efficiency of Fe and Zn transfer across the epithelial barrier can be decreased by lesser phosphorylated derivatives of IPo- This effect is largely dependent on the degree of phosphorylation of inositol. Finally, the results raise the possibility that intestinal cells may take up inositol phosphate-metal complexes that require cellular metabolism before the micronutrients can be transferred across the basolateral surface to complete the process of absorption.

2092. Transport of Sphingomyeline
   Sphingomyelin [cytosol] => Sphingomyelin [extracellular space]
   Note: When situated in a membrane, sphingolipids first of all can diffuse as monomers in four directions. If we do not take into account the motions of the entire molecule that do not result in transport, like the rotation around their longitudinal axis and the wobble (279), sphingolipids can diffuse laterally in the two-dimensional plane of the membrane

2093. Endocytosis of Sphingomyelin
   Water [lysosome] + Adenosine Triphosphate [lysosome] + Sphingomyelin [extracellular space] => Orthophosphate [lysosome] + Proton [lysosome] + Sphingomyelin [lysosome] + Adenosine Diphosphate [lysosome]

2094. Transport of Sphingomyelin (D18:0/24:1)
   Sm (D18:0/24:1), Sphingomyelin [cytosol] => Sm (D18:0/24:1), Sphingomyelin [extracellular space]
   Note: When situated in a membrane, sphingolipids first of all can diffuse as monomers in four directions. If we do not take into account the motions of the entire molecule that do not result in transport, like the rotation around their longitudinal axis and the wobble (279), sphingolipids can diffuse laterally in the two-dimensional plane of the membrane

2095. Transport of Sphingomyelin (D18:1/14:0)
   Sm (D18:1/14:0), Sphingomyelin [cytosol] => Sm (D18:1/14:0), Sphingomyelin [extracellular space]
   Note: When situated in a membrane, sphingolipids first of all can diffuse as monomers in four directions. If we do not take into account the motions of the entire molecule that do not result in transport, like the rotation around their longitudinal axis and the wobble (279), sphingolipids can diffuse laterally in the two-dimensional plane of the membrane

2096. Transport of Sphingomyelin (D18:1/15:0)
   Sm (D18:1/15:0), Sphingomyelin [cytosol] => Sm (D18:1/15:0), Sphingomyelin [extracellular space]
   Note: When situated in a membrane, sphingolipids first of all can diffuse as monomers in four directions. If we do not take into account the motions of the entire molecule that do not result in transport, like the rotation around their longitudinal axis and the wobble (279), sphingolipids can diffuse laterally in the two-dimensional plane of the membrane

2097. Transport of Sphingomyelin (D18:1/16:0)
   Sm (D18:1/16:0), Sphingomyelin [cytosol] => Sm (D18:1/16:0), Sphingomyelin [extracellular space]
   Note: When situated in a membrane, sphingolipids first of all can diffuse as monomers in four directions. If we do not take into account the motions of the entire molecule that do not result in transport, like the rotation around their longitudinal axis and the wobble (279), sphingolipids can diffuse laterally in the two-dimensional plane of the membrane

2098. Transport of Sphingomyelin (D18:1/16:1)
   Sm (D18:1/16:1), Sphingomyelin [cytosol] => Sm (D18:1/16:1), Sphingomyelin [extracellular space]
   Note: When situated in a membrane, sphingolipids first of all can diffuse as monomers in four directions. If we do not take into account the motions of the entire molecule that do not result in transport, like the rotation around their longitudinal axis and the wobble (279), sphingolipids can diffuse laterally in the two-dimensional plane of the membrane

2099. Transport of Sphingomyelin (D18:1/17:0)
   Sm (D18:1/17:0), Sphingomyelin [cytosol] => Sm (D18:1/17:0), Sphingomyelin [extracellular space]
   Note: When situated in a membrane, sphingolipids first of all can diffuse as monomers in four directions. If we do not take into account the motions of the entire molecule that do not result in transport, like the rotation around their longitudinal axis and the wobble (279), sphingolipids can diffuse laterally in the two-dimensional plane of the membrane

2100. Transport of Sphingomyelin (D18:1/18:0)
   Sm (D18:1/18:0), Sphingomyelin [cytosol] => Sm (D18:1/18:0), Sphingomyelin [extracellular space]
   Note: When situated in a membrane, sphingolipids first of all can diffuse as monomers in four directions. If we do not take into account the motions of the entire molecule that do not result in transport, like the rotation around their longitudinal axis and the wobble (279), sphingolipids can diffuse laterally in the two-dimensional plane of the membrane

2101. Transport of Sphingomyelin (D18:1/18:1)
   Sm (D18:1/18:1), Sphingomyelin [cytosol] => Sm (D18:1/18:1), Sphingomyelin [extracellular space]
   Note: When situated in a membrane, sphingolipids first of all can diffuse as monomers in four directions. If we do not take into account the motions of the entire molecule that do not result in transport, like the rotation around their longitudinal axis and the wobble (279), sphingolipids can diffuse laterally in the two-dimensional plane of the membrane

2102. Transport of Sphingomyelin (D18:1/20:0)
   Sm (D18:1/20:0), Sphingomyelin [cytosol] => Sm (D18:1/20:0), Sphingomyelin [extracellular space]
   Note: When situated in a membrane, sphingolipids first of all can diffuse as monomers in four directions. If we do not take into account the motions of the entire molecule that do not result in transport, like the rotation around their longitudinal axis and the wobble (279), sphingolipids can diffuse laterally in the two-dimensional plane of the membrane

2103. Transport of Sphingomyelin (D18:1/20:1)
   Sm (D18:1/20:1), Sphingomyelin [cytosol] => Sm (D18:1/20:1), Sphingomyelin [extracellular space]
   Note: When situated in a membrane, sphingolipids first of all can diffuse as monomers in four directions. If we do not take into account the motions of the entire molecule that do not result in transport, like the rotation around their longitudinal axis and the wobble (279), sphingolipids can diffuse laterally in the two-dimensional plane of the membrane

2104. Transport of Sphingomyelin (D18:1/21:0)
   Sm (D18:1/21:0), Sphingomyelin [cytosol] => Sm (D18:1/21:0), Sphingomyelin [extracellular space]
   Note: When situated in a membrane, sphingolipids first of all can diffuse as monomers in four directions. If we do not take into account the motions of the entire molecule that do not result in transport, like the rotation around their longitudinal axis and the wobble (279), sphingolipids can diffuse laterally in the two-dimensional plane of the membrane

2105. Transport of Sphingomyelin (D18:1/22:0)
   Sm (D18:1/22:0), Sphingomyelin [cytosol] => Sm (D18:1/22:0), Sphingomyelin [extracellular space]
   Note: When situated in a membrane, sphingolipids first of all can diffuse as monomers in four directions. If we do not take into account the motions of the entire molecule that do not result in transport, like the rotation around their longitudinal axis and the wobble (279), sphingolipids can diffuse laterally in the two-dimensional plane of the membrane

2106. Transport of Sphingomyelin (D18:1/22:1)
   Sm (D18:1/22:1), Sphingomyelin [cytosol] => Sm (D18:1/22:1), Sphingomyelin [extracellular space]
   Note: When situated in a membrane, sphingolipids first of all can diffuse as monomers in four directions. If we do not take into account the motions of the entire molecule that do not result in transport, like the rotation around their longitudinal axis and the wobble (279), sphingolipids can diffuse laterally in the two-dimensional plane of the membrane

2107. Transport of Sphingomyelin (D18:1/23:0)
   Sm (D18:1/23:0), Sphingomyelin [cytosol] => Sm (D18:1/23:0), Sphingomyelin [extracellular space]
   Note: When situated in a membrane, sphingolipids first of all can diffuse as monomers in four directions. If we do not take into account the motions of the entire molecule that do not result in transport, like the rotation around their longitudinal axis and the wobble (279), sphingolipids can diffuse laterally in the two-dimensional plane of the membrane

2108. Transport of Sphingomyelin (D18:0/24:0)
   Sm (D18:0/24:0), Sphingomyelin [cytosol] => Sm (D18:0/24:0), Sphingomyelin [extracellular space]
   Note: When situated in a membrane, sphingolipids first of all can diffuse as monomers in four directions. If we do not take into account the motions of the entire molecule that do not result in transport, like the rotation around their longitudinal axis and the wobble (279), sphingolipids can diffuse laterally in the two-dimensional plane of the membrane

2109. Transport of Sphingomyelin (D18:0/25:0)
   Sm (D18:0/25:0), Sphingomyelin [cytosol] => Sm (D18:0/25:0), Sphingomyelin [extracellular space]
   Note: When situated in a membrane, sphingolipids first of all can diffuse as monomers in four directions. If we do not take into account the motions of the entire molecule that do not result in transport, like the rotation around their longitudinal axis and the wobble (279), sphingolipids can diffuse laterally in the two-dimensional plane of the membrane

2110. Extracellular Transport of Digalactosylceramidesulfate, Active Transport, EC 3.6.3.44
   Water [cytosol] + Adenosine Triphosphate [cytosol] + Digalactosylceramidesulfate [cytosol] => Proton [cytosol] + Adenosine Diphosphate [cytosol] + Orthophosphate [cytosol] + Digalactosylceramidesulfate [extracellular space]
   Genes: ABCB1 or ABCC1
   Note: When situated in a membrane, sphingolipids first of all can diffuse as monomers in four directions. If we do not take into account the motions of the entire molecule that do not result in transport, like the rotation around their longitudinal axis and the wobble (279), sphingolipids can diffuse laterally in the two-dimensional plane of the membrane

2111. Extracellular Transport of Sphingomyeline, Active Transport, EC 3.6.3.44
   Water [cytosol] + Adenosine Triphosphate [cytosol] + Sphingomyelin [cytosol] => Proton [cytosol] + Adenosine Diphosphate [cytosol] + Orthophosphate [cytosol] + Sphingomyelin [extracellular space]
   Genes: ABCB1 or ABCC1
   Note: When situated in a membrane, sphingolipids first of all can diffuse as monomers in four directions. If we do not take into account the motions of the entire molecule that do not result in transport, like the rotation around their longitudinal axis and the wobble (279), sphingolipids can diffuse laterally in the two-dimensional plane of the membrane

2112. Transport of Sphingomyelin (D18:0/24:1), Active Transport, EC 3.6.3.44
   Water [cytosol] + Adenosine Triphosphate [cytosol] + Sm (D18:0/24:1), Sphingomyelin [cytosol] => Proton [cytosol] + Adenosine Diphosphate [cytosol] + Orthophosphate [cytosol] + Sm (D18:0/24:1), Sphingomyelin [extracellular space]
   Genes: ABCB1 or ABCC1
   Note: When situated in a membrane, sphingolipids first of all can diffuse as monomers in four directions. If we do not take into account the motions of the entire molecule that do not result in transport, like the rotation around their longitudinal axis and the wobble (279), sphingolipids can diffuse laterally in the two-dimensional plane of the membrane

2113. Transport of Sphingomyelin (D18:1/14:0), Active Transport, EC 3.6.3.44
   Water [cytosol] + Adenosine Triphosphate [cytosol] + Sm (D18:1/14:0), Sphingomyelin [cytosol] => Proton [cytosol] + Adenosine Diphosphate [cytosol] + Orthophosphate [cytosol] + Sm (D18:1/14:0), Sphingomyelin [extracellular space]
   Genes: ABCB1 or ABCC1
   Note: When situated in a membrane, sphingolipids first of all can diffuse as monomers in four directions. If we do not take into account the motions of the entire molecule that do not result in transport, like the rotation around their longitudinal axis and the wobble (279), sphingolipids can diffuse laterally in the two-dimensional plane of the membrane

2114. Transport of Sphingomyelin (D18:1/15:0), Active Transport, EC 3.6.3.44
   Water [cytosol] + Adenosine Triphosphate [cytosol] + Sm (D18:1/15:0), Sphingomyelin [cytosol] => Proton [cytosol] + Adenosine Diphosphate [cytosol] + Orthophosphate [cytosol] + Sm (D18:1/15:0), Sphingomyelin [extracellular space]
   Genes: ABCB1 or ABCC1
   Note: When situated in a membrane, sphingolipids first of all can diffuse as monomers in four directions. If we do not take into account the motions of the entire molecule that do not result in transport, like the rotation around their longitudinal axis and the wobble (279), sphingolipids can diffuse laterally in the two-dimensional plane of the membrane

Subsystem: Transport, extracellular